One subsystem of 547043.6.PATRIC.KEGGprot.bhi (csbl/cdifficile_diet_interactions), a genome-scale metabolic model of an organism or community that the file does not name: 3 reactions and 7 genes.
The model file names no subsystems; reactions are grouped by the subsystem or pathway that their identifiers have in BiGG, VMH, KEGG or MetaCyc, so a group may be only a fragment of its pathway.
Gene identifiers with a prefix, such as tpi:TREPR_2540, appear to be sequence matches in KEGG and can belong to other species.

reaction | equation | compartment | EC | gene rule | PMID
Sephchc Synthase | Isochorismate + 2-Oxoglutarate + H+ -> 2-Succinyl-5-enolpyruvyl-6-hydroxy-3-cyclohexene-1-carboxylate + CO2 | cytosol | 2.2.1.9 | tpi:TREPR_2540 or llw:kw2_0910 | -
Tyrosine Transaminase | L-Tyrosine + 2-Oxoglutarate <-> L-Glutamate + p-hydroxyphenylpyruvate | cytosol | 2.6.1.1, 2.6.1.5, 2.6.1.57 | bpsc:BBPC_1300 or bpsc:BBPC_0257 or dfc:DFI_08260 or bpsc:BBPC_0206 | -
rxn04673 | 1-4-Dihydroxy-2-naphthoate + Phytyl diphosphate -> Demethylphylloquinone + CO2 + PPi + 2 H+ | cytosol | 2.5.1.- | bpsc:BBPC_0404 | -

Genes: tpi:TREPR_2540, llw:kw2_0910, bpsc:BBPC_1300, bpsc:BBPC_0257, dfc:DFI_08260, bpsc:BBPC_0206, bpsc:BBPC_0404

Subsystem: Ubiquinone and other terpenoid-quinone biosynthesis